LPL_RA7 (Devlin-Moyer/macaw): superpathway of 5-aminoimidazole ribonucleotide biosynthesis
Organism: Lactiplantibacillus plantarum WCFS1
3 reactions and 4 genes.

reaction | equation | compartment | EC | gene rule | PMID
GLYRIBONUCSYN-RXN: phosphoribosylaminemdashglycine ligase;phosphoribosylglycinamidine synthetase;phosphoribosylglycinamide ligase | 5-phospho-beta-D-ribosylamine + ATP + glycine -> N1-(5-phospho-beta-D-ribosyl)glycinamide + ADP + H+ + phosphate | system | 6.3.4.13 | lp_2719 or lp_2721 | -
AIRS-RXN: phosphoribosylformylglycinamide cyclo-ligase;phosphoribosylaminoimidazole synthetase;phosphoribosylformylglycinamidine cyclo-ligase | 2-(formamido)-N1-(5-phospho-beta-D-ribosyl)acetamidine + ATP -> 5-amino-1-(5-phospho-beta-D-ribosyl)imidazole + ADP + H+ + phosphate | system | 6.3.3.1 | lp_2721 or lp_2722 | -
PRPPAMIDOTRANS-RXN: phosphoribosylpyrophosphate amidotransferase;amidophosphoribosyltransferase | 5-phospho-beta-D-ribosylamine + L-glutamate + diphosphate <-> L-glutamine + 5-phospho-alpha-D-ribose 1-diphosphate + H2O | system | 2.4.2.14 | lp_2723 | -